ABC transporters - Alteromonas sp. B31-7
KEGG pathway altb02010
Organism: Alteromonas sp. B31-7 (Prokaryotes > Bacteria > other Gammaproteobacteria > Alteromonas)
Derived from the reference map by orthology, which does not show that the pathway is active here.
Only part of this genome's gene assignments is listed here.
Class: Environmental Information Processing > Membrane transport

The ATP-binding cassette (ABC) transporters form one of the largest known protein families, and are widespread in bacteria, archaea, and eukaryotes. They couple ATP hydrolysis to active transport of a wide variety of substrates such as ions, sugars, lipids, sterols, peptides, proteins, and drugs. The structure of a prokaryotic ABC transporter usually consists of three components; typically two integral membrane proteins each having six transmembrane segments, two peripheral proteins that bind and hydrolyze ATP, and a periplasmic (or lipoprotein) substrate-binding protein. Many of the genes for the three components form operons as in fact observed in many bacterial and archaeal genomes. On the other hand, in a typical eukaryotic ABC transporter, the membrane spanning protein and the ATP-binding protein are fused, forming a multi-domain protein with the membrane-spanning domain (MSD) and the nucleotide-binding domain (NBD).

[Interactions and regulation (reference wiring, genes placed by orthology)]
- Orthophosphate is linked to pstA (relation type not given).
- Nitrate/Nitrite/Cyanate is linked to the complex of IUA53_16845 [nrtB] + IUA53_16850 [nrtA] (relation type not given).
- Molybdate is linked to modA (relation type not given).
- Lipoprotein is linked to IUA53_11025 [lolC_E_F] (relation type not given).
- Lipopolysaccharide is linked to the complex of lptB + lptG + lptF (relation type not given).
- Heme is linked to the complex of ccmA + ccmB (relation type not given).
- L-Valine/L-Leucine/L-Isoleucine is linked to IUA53_16175 [livK] (relation type not given).
- Urea is linked to the complex of urtE + urtD + urtC + urtB + urtA (relation type not given).
- Phospholipid is linked to the complex of mlaF + mlaE + mlaD (relation type not given).
- Glycerol is linked to IUA53_15815 [glpT] (relation type not given).

[Genes]
- IUA53_16175: ABC transporter substrate-binding protein [K01999]
- modA (IUA53_07980): molybdate transport system substrate-binding protein [K02020]
- pstA (IUA53_16100): phosphate transport system permease protein [K02038]
- mlaF (IUA53_16300): phospholipid/cholesterol/gamma-HCH transport system ATP-binding protein [K02065]
- mlaE (IUA53_16295): phospholipid/cholesterol/gamma-HCH transport system permease protein [K02066]
- mlaD (IUA53_16290): phospholipid/cholesterol/gamma-HCH transport system substrate-binding protein [K02067]
- ccmA (IUA53_15555): heme exporter protein A [K02193; EC 7.6.2.5]
- ccmB (IUA53_15550): heme exporter protein B [K02194]
- ccmD (IUA53_15540): heme exporter protein D [K02196]
- lptB (IUA53_16330): lipopolysaccharide export system ATP-binding protein [K06861; EC 7.5.2.5]
- lptF (IUA53_04105): lipopolysaccharide export system permease protein [K07091]
- IUA53_11025: lipoprotein-releasing ABC transporter permease subunit [K09808]
- ftsX (IUA53_02195): cell division transport system permease protein [K09811]
- ftsE (IUA53_02190): cell division transport system ATP-binding protein [K09812]
- lptG (IUA53_04100): lipopolysaccharide export system permease protein [K11720]
- urtA (IUA53_00820): urea transport system substrate-binding protein [K11959]
- urtB (IUA53_00825): urea transport system permease protein [K11960]
- urtC (IUA53_00830): urea transport system permease protein [K11961]
- urtD (IUA53_00835): urea transport system ATP-binding protein [K11962]
- urtE (IUA53_00840): urea transport system ATP-binding protein [K11963]
- IUA53_16850: ABC transporter substrate-binding protein [K15576]
- IUA53_16845: ABC transporter permease [K15577]
- IUA53_15815: ABC transporter ATP-binding protein [K17325]
